Thiamine metabolism in Streptomyces venezuelae
Subsystem of 54571.0 (lanl/friendlyNets), a genome-scale metabolic model of Streptomyces venezuelae. It holds 9 reactions and 6 genes.
The model file names no subsystems; reactions are grouped by the subsystem or pathway that their identifiers have in BiGG, VMH, KEGG or MetaCyc, so a group may be only a fragment of its pathway.

1. ATP:4-amino-5-hydroxymethyl-2-methylpyrimidine 5-phosphotransferase (rxn02484_c0), EC 2.7.1.49
   Toxopyrimidine + ATP → 4-Amino-5-phosphomethyl-2-methylpyrimidine + ADP + H+  (cytosol)
   Genes: WP_015036440.1

2. ATP:4-amino-2-methyl-5-phosphomethylpyrimidine phosphotransferase (rxn03108_c0), EC 2.7.4.7
   ATP + H+ + 4-Amino-5-phosphomethyl-2-methylpyrimidine → ADP + 4-Amino-2-methyl-5-diphosphomethylpyrimidine  (cytosol)
   Genes: WP_015036440.1

3. 2-methyl-4-amino-5-hydroxymethylpyrimidine-diphosphate:4-methyl-5-(2-phosphoethyl)-thiazole 2-methyl-4-aminopyridine-5-methenyltransferase (rxn02305_c0), EC 2.5.1.3
   4-Methyl-5--2-phosphoethyl-thiazole + 4-Amino-2-methyl-5-diphosphomethylpyrimidine → Thiamine phosphate + PPi  (cytosol)
   Genes: WP_041662277.1

4. ATP:thiamin-phosphate phosphotransferase (rxn00438_c0), EC 2.7.4.16
   ATP + H+ + Thiamine phosphate → ADP + TPP  (cytosol)
   Genes: WP_015036439.1

5. thiamine-phosphate diphosphorylase (rxn23042_c0), EC 2.5.1.3
   2-(2-Carboxy-4-methylthiazol-5-yl)ethyl phosphate + 2 H+ + 4-Amino-2-methyl-5-diphosphomethylpyrimidine → CO2 + PPi + Thiamine phosphate  (cytosol)
   Genes: WP_041662277.1

6. thiC (gene name) (rxn20643_c0), EC 4.1.99.17
   S-Adenosyl-L-methionine + AIR ⇌ CO + Formate + L-Methionine + H+ + 4-Amino-5-phosphomethyl-2-methylpyrimidine + 5'-Deoxyadenosine  (cytosol)
   Genes: WP_015034906.1

7. 1-Deoxy-D-xylulose-5-phosphate pyruvate-lyase (carboxylating) (rxn03909_c0), EC 2.2.1.7
   Pyruvate + H+ + Glyceraldehyde3-phosphate → CO2 + 1-deoxy-D-xylulose5-phosphate  (cytosol)
   Genes: WP_015037002.1

8. glycine oxidase (rxn23045_c0), EC 1.4.3.19
   O2 + Glycine → Iminoglycine + H2O2  (cytosol)
   Genes: WP_015032971.1

9. ATP:thiamine phosphotransferase (rxn01538_c0), EC 2.7.1.89
   ATP + Thiamin → ADP + H+ + Thiamine phosphate  (cytosol)